Cardiolipin Biosynthesis CL(18:2(9Z,12Z)/18:4(6Z,9Z,12Z,15Z)/14:0/18:4(6Z,9Z,12Z,15Z)) (SMP0657677)

Organism: Rattus norvegicus
Category: Metabolite Pathway / Metabolic
Propagated by homology from S

Description
Cardiolipin (CL) is an important component of the inner mitochondrial membrane where it constitutes about 20% of the total lipid composition. It is essential for the optimal function of numerous enzymes that are involved in mitochondrial energy metabolism (Wikipedia). Cardiolipin biosynthesis occurs mainly in the mitochondria, but there also exists an alternative synthesis route for CDP-diacylglycerol that takes place in the endoplasmic reticulum. This second route may supplement this pathway. All membrane-localized enzymes are coloured dark green in the image. First, dihydroxyacetone phosphate (or glycerone phosphate) from glycolysis is used by the cytosolic enzyme glycerol-3-phosphate dehydrogenase [NAD(+)] to synthesize sn-glycerol 3-phosphate. Second, the mitochondrial outer membrane enzyme glycerol-3-phosphate acyltransferase esterifies an acyl-group to the sn-1 position of sn-glycerol 3-phosphate to form 1-acyl-sn-glycerol 3-phosphate (lysophosphatidic acid or LPA). Third, the enzyme 1-acyl-sn-glycerol-3-phosphate acyltransferase converts LPA into phosphatidic acid (PA or 1,2-diacyl-sn-glycerol 3-phosphate) by esterifying an acyl-group to the sn-2 position of the glycerol backbone. PA is then transferred to the inner mitochondrial membrane to continue cardiolipin synthesis. Fourth, magnesium-dependent phosphatidate cytidylyltransferase catalyzes the conversion of PA into CDP-diacylglycerol. Fifth, CDP-diacylglycerol--glycerol-3-phosphate 3-phosphatidyltransferase synthesizes phosphatidylglycerophosphate (PGP). Sixth, phosphatidylglycerophosphatase and protein-tyrosine phosphatase dephosphorylates PGP to form phosphatidylglycerol (PG). Last, cardiolipin synthase catalyzes the synthesis of cardiolipin by transferring a phosphatidyl group from a second CDP-diacylglycerol to PG. It requires a divalent metal cation cofactor.

References
PMID 15057822, PMID 22673903, PMID 15489334, PMID 15632090